A KEGG organism pathway
Organism: Treponema paraluiscuniculi L2 (Prokaryotes > Bacteria > Spirochaetota > Treponema)
Derived from the reference map by orthology, which does not show that the pathway is active here.
Only part of this genome's gene assignments is listed here.

[Genes]
* flgB (TPLL2_0396): flagellar basal-body rod protein FlgB [K02387]
* flgC (TPLL2_0397): flagellar basal-body rod protein FlgC [K02388]
* flgD (TPLL2_0728): flagellar basal-body rod modification protein FlgD [K02389]
* flgE (TPLL2_0727): flagellar hook protein FlgE [K02390]
* flgG2 (TPLL2_0961): flagellar basal-body rod protein FlgF [K02391]
* flgG1 (TPLL2_0960): flagellar basal-body rod protein FlgG [K02392]
* flgJ (TPLL2_0959): peptidoglycan hydrolase FlgJ [K02395]
* flgK (TPLL2_0660): flagellar hook-associated protein 1 [K02396]
* flgL (TPLL2_0659): flagellar hook-associated protein 3 FlgL [K02397]
* TPLL2_0974: negative regulator of flagellin synthesis FlgM [K02398]
* flhA (TPLL2_0714): flagellar biosynthesis protein FlhA [K02400]
* flhB (TPLL2_0715): flagellar biosynthesis protein FlhB [K02401]
* whiG (TPLL2_0709): RNA polymerase sigma factor FliA [K02405]
* flaB1 (TPLL2_0792): flagellin [K02406]
* flaB2 (TPLL2_0868): flagellin [K02406]
* flaB3 (TPLL2_0870): flagellin [K02406]
* fliD (TPLL2_0872): flagellar hook-associated protein 2 [K02407]
* fliE (TPLL2_0398): flagellar hook-basal body complex protein FliE [K02408]
* fliF (TPLL2_0399): flagellar M-ring protein FliF [K02409]
* fliG1 (TPLL2_0026): flagellar motor switch protein FliG [K02410]
* fliG2 (TPLL2_0400): flagellar motor switch protein FliG [K02410]
* fliH (TPLL2_0401): flagellar assembly protein FliH [K02411]
* fliI (TPLL2_0402): IIISP family Type III (virulence-related) secretory pathway protein [K02412; EC 7.4.2.8]
* fliJ (TPLL2_0403): flagellar protein FliJ [K02413]
* fliK (TPLL2_0729): flagellar hook-length control protein FliK [K02414]
* fliL1 (TPLL2_0377): flagellar protein FliL [K02415]
* fliL2 (TPLL2_0722): flagellar protein FliL [K02415]
* fliM (TPLL2_0721): flagellar motor switch protein FliM [K02416]
* fliY (TPLL2_0720): flagellar motor switch protein FliN [K02417]
* fliO (TPLL2_0719): flagellar protein FliO/FliZ [K02418]
* fliP (TPLL2_0718): flagellar biosynthesis protein FliP [K02419]
* fliQ (TPLL2_0717): flagellar biosynthesis protein FliQ [K02420]
* fliR (TPLL2_0716): flagellar biosynthesis protein FliR [K02421]
* fliS (TPLL2_0943): flagellar secretion chaperone FliS [K02422]
* motA (TPLL2_0725): Mot family proton (H+) or sodium (Na+) transporter MotA [K02556]
* motB (TPLL2_0724): Mot family proton (H+) or sodium (Na+) transporter MotB [K02557]
* rpoD (TPLL2_0493): RNA polymerase primary sigma factor [K03086]
* rpoN (TPLL2_0111): RNA polymerase sigma-54 factor [K03092]

Name of this pathway: Flagellar assembly - Treponema paraluiscuniculi L2
KEGG pathway tpaa02040
Class: Cellular Processes > Cell motility
